One subsystem of Gut microbiome atlas model msp_0059, a genome-scale metabolic model of Barnesiella intestinihominis (metagenomic species pangenome msp_0059): 5 reactions.
The model file names no subsystems; reactions are grouped by the subsystem or pathway that their identifiers have in BiGG, VMH, KEGG or MetaCyc, so a group may be only a fragment of its pathway.

1. 1-Alkyl-2-acetyl-sn-glycero-3-phosphocholine acetohydrolase, EC 3.1.1.47
   H2O + 2-Acetyl-1-alkyl-sn-glycero-3-phosphocholine → Acetate + H+ + 1-Alkyl-sn-glycero-3-phosphocholine  (cytosol)

2. rxn06663, EC 1.1.1.101
   NADPH + H+ + O-Alkylglycerone phosphate → NADP + 1-Alkyl-sn-glycero-3-phosphate  (cytosol)

3. Acetyl-CoA:1-alkyl-sn-glycero-3-phosphate 2-O-acetyltransferase, EC 2.3.1.51
   Acyl-CoA + 1-Alkyl-sn-glycero-3-phosphate → CoA + 2-Acyl-1-alkyl-sn-glycero-3-phosphate  (cytosol)

4. Plasmenylethanolamine 2-acylhydrolase, EC 3.1.1.4
   H2O + Plasmenylethanolamine → Carboxylic acid + H+ + 1-Alkenylglycerophosphoethanolamine  (cytosol)

5. Plasmanylcholine 2-acylhydrolase, EC 3.1.1.4
   H2O + 1-Radyl-2-acyl-sn-glycero-3-phosphocholine → Carboxylic acid + H+ + 1-Alkyl-sn-glycero-3-phosphocholine  (cytosol)

Subsystem: Ether lipid metabolism